A KEGG organism pathway
Organism: Streptococcus gallolyticus subsp. gallolyticus ATCC BAA-2069 (Prokaryotes > Bacteria > Bacilli > Streptococcus)
The steps and any description are KEGG's general ones. This genome's genes are matched to them by orthology.
Only part of this genome's gene assignments is listed here.

[Reaction sequence 1 (genes listed for only part of it)]
(1) alpha-D-Glucose => alpha-D-Glucose 6-phosphate. ATP + alpha-D-Glucose <=> ADP + alpha-D-Glucose 6-phosphate (R01786, EC 2.7.1.2). Catalysed by glucokinase: glcK (SGGBAA2069_c05300).
(2) alpha-D-Glucose 6-phosphate <=> D-Fructose 6-phosphate (R13199, EC 5.3.1.9). Catalysed by glucose-6-phosphate isomerase: pgi (SGGBAA2069_c20940).
(3) D-Fructose 6-phosphate => D-Fructose 1,6-bisphosphate. ATP + D-Fructose 6-phosphate <=> ADP + D-Fructose 1,6-bisphosphate (R00756, EC 2.7.1.11). Catalysed by 6-phosphofructokinase 1: pfkA (SGGBAA2069_c09640).
(4) D-Fructose 1,6-bisphosphate <=> Glycerone phosphate + D-Glyceraldehyde 3-phosphate. Reaction R01068.
(5) Glycerone phosphate <=> D-Glyceraldehyde 3-phosphate. D-Glyceraldehyde 3-phosphate <=> Glycerone phosphate (R01015, EC 5.3.1.1). Catalysed by triosephosphate isomerase (TIM): tpiA (SGGBAA2069_c15320).
(6) D-Glyceraldehyde 3-phosphate <=> 3-Phospho-D-glyceroyl phosphate. D-Glyceraldehyde 3-phosphate + Orthophosphate + NAD+ <=> 3-Phospho-D-glyceroyl phosphate + NADH + H+ (R01061, EC 1.2.1.12). Catalysed by glyceraldehyde 3-phosphate dehydrogenase (phosphorylating): gapB (SGGBAA2069_c19510).
(7) 3-Phospho-D-glyceroyl phosphate <=> 3-Phospho-D-glycerate. Reaction R01512.
(8) 3-Phospho-D-glycerate <=> 2-Phospho-D-glycerate. 2-Phospho-D-glycerate <=> 3-Phospho-D-glycerate (R01518, EC 5.4.2.11). Catalysed by 2,3-bisphosphoglycerate-dependent phosphoglycerate mutase: gpmA (SGGBAA2069_c05870).
(9) 2-Phospho-D-glycerate <=> Phosphoenolpyruvate. Reaction R00658.
(10) Phosphoenolpyruvate => Pyruvate. Reaction R00200.

[Reaction sequence 2]
(1) 3-Phospho-D-glycerate => 3-Phosphonooxypyruvate. 3-Phospho-D-glycerate + NAD+ <=> 3-Phosphonooxypyruvate + NADH + H+ (R01513, EC 1.1.1.95). Catalysed by D-3-phosphoglycerate dehydrogenase / 2-oxoglutarate reductase: serA (SGGBAA2069_c17030).
(2) 3-Phosphonooxypyruvate => O-Phospho-L-serine. O-Phospho-L-serine + 2-Oxoglutarate <=> 3-Phosphonooxypyruvate + L-Glutamate (R04173, EC 2.6.1.52). Catalysed by phosphoserine aminotransferase: serC (SGGBAA2069_c17050).
(3) O-Phospho-L-serine => L-Serine. O-Phospho-L-serine + H2O <=> L-Serine + Orthophosphate (R00582, EC 3.1.3.3). Catalysed by phosphoserine phosphatase: serB (SGGBAA2069_c14920).

[Reaction sequence 3]
(1) Oxaloacetate + Acetyl-CoA <=> Citrate. Citrate + CoA <=> Acetyl-CoA + H2O + Oxaloacetate (R00351, EC 2.3.3.5). Catalysed by 2-methylcitrate synthase: citZ (SGGBAA2069_c06660).
(2) Citrate => Isocitrate. Citrate <=> cis-Aconitate + H2O (R01325, EC 4.2.1.3). Catalysed by aconitate hydratase A / 2-methylisocitrate dehydratase: acnA (SGGBAA2069_c06650). Then: Isocitrate <=> cis-Aconitate + H2O (R01900, EC 4.2.1.3). Catalysed by aconitate hydratase A / 2-methylisocitrate dehydratase: acnA. Alternatively: Citrate <=> Isocitrate (R01324, EC 4.2.1.3). Catalysed by aconitate hydratase A / 2-methylisocitrate dehydratase: acnA.
(3) Isocitrate => 2-Oxoglutarate. Isocitrate + NADP+ <=> Oxalosuccinate + NADPH + H+ (R01899, EC 1.1.1.42). Catalysed by isocitrate dehydrogenase: icd (SGGBAA2069_c06670). Then: Oxalosuccinate <=> 2-Oxoglutarate + CO2 (R00268, EC 1.1.1.42). Catalysed by isocitrate dehydrogenase: icd. Alternatively: Isocitrate + NADP+ <=> 2-Oxoglutarate + CO2 + NADPH + H+ (R00267, EC 1.1.1.42). Catalysed by isocitrate dehydrogenase: icd.

[Reaction sequence 4]
(1) L-Serine => O-Acetyl-L-serine. L-Serine + Acetyl-CoA <=> O-Acetyl-L-serine + CoA (R00586, EC 2.3.1.30). Catalysed by serine O-acetyltransferase: cysE (SGGBAA2069_c02400).
(2) O-Acetyl-L-serine + Hydrogen sulfide => L-Cysteine. O-Acetyl-L-serine + Hydrogen sulfide <=> L-Cysteine + Acetate (R00897, EC 2.5.1.47). Catalysed by cysteine synthase: cysM (SGGBAA2069_c04360).

[Reaction sequence 5]
(1) Acetyl-CoA <=> Acetyl phosphate. Acetyl-CoA + Orthophosphate <=> CoA + Acetyl phosphate (R00230, EC 2.3.1.8). Catalysed by phosphate acetyltransferase: eutD (SGGBAA2069_c09940).
(2) Acetyl phosphate <=> Acetate. ATP + Acetate <=> ADP + Acetyl phosphate (R00315, EC 2.7.2.1). Catalysed by acetate kinase: ackA (SGGBAA2069_c01130).

[Reaction sequence 6 (genes listed for only part of it)]
(1) D-Fructose 6-phosphate <=> D-arabino-Hex-3-ulose 6-phosphate. D-arabino-Hex-3-ulose 6-phosphate <=> D-Fructose 6-phosphate (R05339, EC 5.3.1.27). Catalysed by 6-phospho-3-hexuloisomerase: hxlB (SGGBAA2069_c19300).
(2) D-arabino-Hex-3-ulose 6-phosphate <=> D-Ribulose 5-phosphate. Reaction R05338.
(3) D-Ribulose 5-phosphate <=> D-Ribose 5-phosphate. D-Ribose 5-phosphate <=> D-Ribulose 5-phosphate (R01056, EC 5.3.1.6). Catalysed by ribose 5-phosphate isomerase A: rpiA (SGGBAA2069_c09110); ribose 5-phosphate isomerase B: rpiB (SGGBAA2069_c19340).

[Further reactions]
  Acetyl-CoA => Malonyl-CoA. ATP + Acetyl-CoA + HCO3- <=> ADP + Orthophosphate + Malonyl-CoA (R00742, EC 6.4.1.2). Catalysed by acetyl-CoA carboxylase, biotin carboxylase subunit: accC (SGGBAA2069_c03320); acetyl-CoA carboxylase carboxyl transferase subunit alpha: accD (SGGBAA2069_c03340); acetyl-CoA carboxylase carboxyl transferase subunit beta: accA (SGGBAA2069_c03330); acetyl-CoA carboxylase biotin carboxyl carrier protein: accB (SGGBAA2069_c03290).
  D-Erythrose 4-phosphate + D-Fructose 6-phosphate <=> Sedoheptulose 7-phosphate + D-Glyceraldehyde 3-phosphate. Sedoheptulose 7-phosphate + D-Glyceraldehyde 3-phosphate <=> D-Erythrose 4-phosphate + D-Fructose 6-phosphate (R08575, EC 2.2.1.2). Catalysed by transaldolase: tal1 (SGGBAA2069_c21100).
  Glycine => L-Serine. 5,10-Methylenetetrahydrofolate + Glycine + H2O <=> Tetrahydrofolate + L-Serine (R00945, EC 2.1.2.1). Catalysed by glycine hydroxymethyltransferase: glyA (SGGBAA2069_c10150).
  Glycine => Ammonia. Glycine + Tetrahydrofolate + NAD+ <=> 5,10-Methylenetetrahydrofolate + Ammonia + CO2 + NADH + H+ (R01221, EC 1.4.1.27). Catalysed by dihydrolipoyl dehydrogenase: acoL (SGGBAA2069_c08490).
  10-Formyltetrahydrofolate => 5,10-Methenyltetrahydrofolate. 5,10-Methenyltetrahydrofolate + H2O <=> 10-Formyltetrahydrofolate + H+ (R01655, EC 3.5.4.9). Catalysed by methylenetetrahydrofolate dehydrogenase (NADP+) / methenyltetrahydrofolate cyclohydrolase: folD (SGGBAA2069_c05620).
  5,10-Methenyltetrahydrofolate => 5,10-Methylenetetrahydrofolate. 5,10-Methylenetetrahydrofolate + NADP+ <=> 5,10-Methenyltetrahydrofolate + NADPH (R01220, EC 1.5.1.5). Catalysed by methylenetetrahydrofolate dehydrogenase (NADP+) / methenyltetrahydrofolate cyclohydrolase: folD.
  2-Dehydro-3-deoxy-6-phospho-D-gluconate <=> D-Glyceraldehyde 3-phosphate + Pyruvate (R05605, EC 4.1.2.14). Catalysed by 2-dehydro-3-deoxyphosphogluconate aldolase / (4S)-4-hydroxy-2-oxoglutarate aldolase: kdgA (SGGBAA2069_c21130).
  Oxaloacetate => Phosphoenolpyruvate. ATP + Oxaloacetate <=> ADP + Phosphoenolpyruvate + CO2 (R00341, EC 4.1.1.49). Catalysed by phosphoenolpyruvate carboxykinase (ATP): pckA (SGGBAA2069_c07200).
  Dihydrolipoylprotein => Lipoylprotein. Dihydrolipoylprotein + NAD+ <=> Lipoylprotein + NADH + H+ (R03815, EC 1.8.1.4). Catalysed by dihydrolipoyl dehydrogenase: acoL.
  (Z)-But-2-ene-1,2,3-tricarboxylate <=> (2S,3R)-3-Hydroxybutane-1,2,3-tricarboxylate. (2S,3R)-3-Hydroxybutane-1,2,3-tricarboxylate <=> (Z)-But-2-ene-1,2,3-tricarboxylate + H2O (R04425, EC 4.2.1.99). Catalysed by aconitate hydratase A / 2-methylisocitrate dehydratase: acnA.
  Pyruvate => Acetyl-CoA. Pyruvate + CoA + NAD+ <=> Acetyl-CoA + CO2 + NADH + H+ (R00209, EC 1.2.1.104). Catalysed by pyruvate dehydrogenase E1 component subunit alpha: acoA (SGGBAA2069_c08460); pyruvate dehydrogenase E1 component subunit beta: acoB (SGGBAA2069_c08470); dihydrolipoyl dehydrogenase: acoL; pyruvate dehydrogenase E2 component (dihydrolipoyllysine-residue acetyltransferase): acoC (SGGBAA2069_c08480).
  D-Glyceraldehyde 3-phosphate => 3-Phospho-D-glycerate. D-Glyceraldehyde 3-phosphate + NADP+ + H2O <=> 3-Phospho-D-glycerate + NADPH + H+ (R01058, EC 1.2.1.9). Catalysed by glyceraldehyde-3-phosphate dehydrogenase (NADP+): gapN (SGGBAA2069_c07190).
  2-Oxoglutarate => Succinyl-CoA. 2-Oxoglutarate + CoA + NAD+ <=> Succinyl-CoA + CO2 + NADH + H+ (R08549, EC 1.2.1.105). Catalysed by dihydrolipoyl dehydrogenase: acoL.
  alpha-D-Glucose 6-phosphate <=> beta-D-Fructose 6-phosphate (R02740, EC 5.3.1.9). Catalysed by glucose-6-phosphate isomerase: pgi.
  L-Serine => Ammonia + Pyruvate. L-Serine <=> Pyruvate + Ammonia (R00220, EC 4.3.1.19). Catalysed by threonine dehydratase: ilvA (SGGBAA2069_c02960).

The pathway described above: Carbon metabolism - Streptococcus gallolyticus subsp. gallolyticus ATCC BAA-2069
KEGG pathway sgg01200
Class: Pathway map

[Modules complete in this genome]
  Serine biosynthesis, glycerate-3P => serine (M00020)
  Cysteine biosynthesis, serine => cysteine (M00021)
  Citrate cycle, first carbon oxidation, oxaloacetate => 2-oxoglutarate (M00010)
  Glycolysis, core module involving three-carbon compounds (M00002)
  Glycolysis (Embden-Meyerhof pathway), glucose => pyruvate (M00001)
  Pentose phosphate pathway, non-oxidative phase, fructose-6P => ribose-5P (M00007)
  Phosphate acetyltransferase-acetate kinase pathway, acetyl-CoA => acetate (M00579)
  Pyruvate oxidation, pyruvate => acetyl-CoA (M00307)
